One subsystem of 638 (emmaatlls/git_repository_emma), a genome-scale metabolic model of an organism or community that the file does not name: 13 reactions and 1 gene.
The model file names no subsystems; reactions are grouped by the subsystem or pathway that their identifiers have in BiGG, VMH, KEGG or MetaCyc, so a group may be only a fragment of its pathway.

- L alaninylhistidine + H2O -> L-Alanine + L-Histidine in the cytosol. Aminopeptidase  Ala His, encoded by PIEJJB_00664.
- L alaninylleucine + H2O -> L-Alanine + L-Leucine in the cytosol. Aminopeptidase  Ala Leu, encoded by PIEJJB_00664.
- H2O + Leucylleucine <-> 2 L-Leucine in the cytosol. Hydrolysis of Leucylleucine in the small intestine for cellular uptake (EC 3.4.13), encoded by PIEJJB_00664. MetaNetX MNXR101050.
- L alaninylthreonine + H2O -> L-Alanine + L-Threonine in the cytosol. Aminopeptidase  Ala Thr, encoded by PIEJJB_00664.
- L alaninyltryptophan + H2O -> L-Alanine + L-Tryptophan in the cytosol. Aminopeptidase  Ala Trp, encoded by PIEJJB_00664.
- L glycinylglutamine + H2O -> L-Glutamine + Glycine in the cytosol. Aminopeptidase  Gly Gln, encoded by PIEJJB_00664.
- L glycinylglutamate + H2O -> L-Glutamate + Glycine in the cytosol. Aminopeptidase  Gly Glu, encoded by PIEJJB_00664.
- L Glycinylmethionine + H2O -> Glycine + L-Methionine in the cytosol. Aminopeptidase  Gly Met, encoded by PIEJJB_00664.
- L glycinylserine + H2O -> Glycine + L-Serine in the cytosol. Aminopeptidase  Gly Ser, encoded by PIEJJB_00664.
- H2O + L histidinylglycine -> Glycine + L-Histidine in the cytosol. Aminopeptidase  His Gly, encoded by PIEJJB_00664.
- H2O + L histidinylhistidine -> 2 L-Histidine in the cytosol. Aminopeptidase  His His, encoded by PIEJJB_00664.
- Glycylglycine + H2O -> 2 Glycine in the cytosol. Hydrolysis of glycylycine for uptake, encoded by PIEJJB_00664. MetaNetX MNXR100345.
- Glycylphenylalanine + H2O -> Glycine + L-Phenylalanine in the cytosol. Hydrolysis of glycylphenylalanine (EC 3.4.11.2), encoded by PIEJJB_00664. MetaNetX MNXR143145.

Subsystem: Alternate Carbon and Nitrogen source, Dipeptide Metabolism